Histidine metabolism in Rhodovulum sulfidophilum
Subsystem of KBase model GCF_001548075.1, a genome-scale metabolic model of Rhodovulum sulfidophilum. It holds 16 reactions and 25 genes.
The model file names no subsystems; reactions are grouped by the subsystem or pathway that their identifiers have in BiGG, VMH, KEGG or MetaCyc, so a group may be only a fragment of its pathway.

1. 5-Amino-2-oxopentanoate:2-oxoglutarate aminotransferase, EC 2.6.1.9
   2-Oxoglutarate + L-histidinol-phosphate <-> L-Glutamate + imidazole acetol-phosphate  (cytosol)
   Genes: NHU_RS01880 and NHU_RS14955
   KEGG R03243

2. N-Formyl-L-glutamate amidohydrolase, EC 3.5.1.68
   H2O + N-Formyl-L-glutamate <-> L-Glutamate + Formate  (cytosol)
   Genes: NHU_RS17855 and NHU_RS05865
   KEGG R00525

3. 1-(5-phospho-D-ribosyl)-ATP:diphosphate phospho-alpha-D-ribosyl-transferase, EC 2.4.2.17
   ATP + PRPP -> PPi + H+ + Phosphoribosyl-ATP  (cytosol)
   Genes: NHU_RS03725 or NHU_RS03720
   KEGG R01071

4. Phosphoribosyl-ATP pyrophosphohydrolase, EC 3.6.1.31
   H2O + Phosphoribosyl-ATP -> PPi + 2 H+ + Phosphoribosyl-AMP  (cytosol)
   Genes: NHU_RS06070 and NHU_RS09680
   KEGG R04035

5. 1-(5-phospho-D-ribosyl)-AMP 1,6-hydrolase, EC 3.5.4.19
   H2O + Phosphoribosyl-AMP <-> phosphoribosylformiminoaicar-phosphate  (cytosol)
   Genes: NHU_RS06070 and NHU_RS09680
   KEGG R04037

6. N-(5'-Phospho-D-ribosylformimino)-5-amino-1- (5''-phospho-D-ribosyl)-4-imidazolecarboxamide ketol-isomerase, EC 5.3.1.16
   H+ + phosphoribosylformiminoaicar-phosphate <-> phosphoribulosylformimino-AICAR-phosphate  (cytosol)
   Genes: NHU_RS06060
   KEGG R04640

7. Imidazole-glycerol-3-phosphate synthase, EC 2.4.2.-, 4.1.3.-, 4.3.2.10
   L-Glutamine + phosphoribulosylformimino-AICAR-phosphate -> L-Glutamate + 2 H+ + D-erythro-imidazol-glycerol-phosphate + AICAR  (cytosol)
   Genes: NHU_RS10960 and NHU_RS06065
   KEGG R04558

8. D-erythro-1-(Imidazol-4-yl)glycerol 3-phosphate hydro-lyase, EC 4.2.1.19
   D-erythro-imidazol-glycerol-phosphate -> H2O + imidazole acetol-phosphate  (cytosol)
   Genes: NHU_RS10955
   KEGG R03457

9. L-Histidinol-phosphate phosphohydrolase, EC 3.1.3.15
   H2O + L-histidinol-phosphate -> Phosphate + L-Histidinol  (cytosol)
   Genes: NHU_RS14985 and NHU_RS18715
   KEGG R03013

10. L-Histidinol:NAD+ oxidoreductase, EC 1.1.1.23
   NAD + L-Histidinol <-> NADH + H+ + L-Histidinal  (cytosol)
   Genes: NHU_RS19615
   KEGG R03012

11. L-Histidinal:NAD+ oxidoreductase, EC 1.1.1.23
   H2O + NAD + L-Histidinal -> NADH + 2 H+ + L-Histidine  (cytosol)
   Genes: NHU_RS19615
   KEGG R01163

12. L-histidine ammonia-lyase (urocanate-forming), EC 4.3.1.3
   L-Histidine -> NH3 + Urocanate  (cytosol)
   Genes: NHU_RS05870
   KEGG R01168

13. 4,5-Dihydro-4-oxo-5-imidazolepropanoate hydro-lyase, EC 4.2.1.49
   H+ + 4-Imidazolone-5-propanoate <-> H2O + Urocanate  (cytosol)
   Genes: NHU_RS05850
   KEGG R02914

14. 4-imidazolone-5-propanoate amidohydrolase, EC 3.5.2.7
   H2O + H+ + 4-Imidazolone-5-propanoate -> N-Formimino-L-glutamate  (cytosol)
   Genes: NHU_RS05875
   KEGG R02288

15. N-Formimino-L-glutamate iminohydrolase, EC 3.5.3.13
   H2O + N-Formimino-L-glutamate <-> NH3 + N-Formyl-L-glutamate  (cytosol)
   Genes: NHU_RS05880
   KEGG R02286

16. Imidazole acetaldehyde:NAD+ oxidoreductase, EC 1.2.1.3
   H2O + NAD + Imidazole acetaldehyde -> NADH + 2 H+ + 4-Imidazoleacetate  (cytosol)
   Genes: NHU_RS14785 and NHU_RS15865 and NHU_RS07165 and NHU_RS12500 and NHU_RS02885 and NHU_RS15920
   KEGG R04065

Genes: NHU_RS01880, NHU_RS14955, NHU_RS05870, NHU_RS05880, NHU_RS03725, NHU_RS03720, NHU_RS14985, NHU_RS18715, NHU_RS19615, NHU_RS17855, NHU_RS05865, NHU_RS06070, NHU_RS09680, NHU_RS06060, NHU_RS05875, NHU_RS10960, NHU_RS06065, NHU_RS14785, NHU_RS15865, NHU_RS07165, NHU_RS12500, NHU_RS02885, NHU_RS15920, NHU_RS05850, NHU_RS10955